One subsystem of Leptolyngbya_sp.O-77 (paromita98/RECONSTRUCTION-OF-GENOME-SCALE-METABOLIC-MODEL), a genome-scale metabolic model of an organism or community that the file does not name: 30 reactions and 2 genes.

1. NAD+ phosphohydrolase, EC 3.6.1.23, 3.6.1.9, 3.6.1.19
   H2O + NAD => 2 H+ + AMP + Nicotinamide ribonucleotide  (cytosol)
   Genes: NZ_AP017367_1_2453123_2452545
   KEGG R00103; MetaNetX MNXR101861

2. Nicotinamide ribonucleotide phosphohydrolase, EC 3.1.3.5
   H2O + Nicotinamide ribonucleotide => Phosphate + N-Ribosylnicotinamide  (cytosol)
   Genes: NZ_AP017367_1_789220_788393
   KEGG R02323; MetaNetX MNXR101970

3. FAD nucleotidohydrolase, EC 3.6.1.23, 3.6.1.9, 3.6.1.19
   H2O + FAD => 2 H+ + AMP + FMN  (cytosol)
   Genes: NZ_AP017367_1_2453123_2452545
   KEGG R00160; MetaNetX MNXR99209

4. Adenosine 5'-monophosphate phosphohydrolase, EC 3.1.3.5
   H2O + AMP => Phosphate + Adenosine  (cytosol)
   Genes: NZ_AP017367_1_789220_788393
   KEGG R00183; MetaNetX MNXR102037

5. UDP-glucose glucophosphohydrolase, EC 3.6.1.23, 3.6.1.9, 3.6.1.19
   H2O + UDP-glucose => 2 H+ + UMP + Glucose-1-phosphate  (cytosol)
   Genes: NZ_AP017367_1_2453123_2452545
   MetaNetX MNXR105070

6. Uridine 5'-monophosphate phosphohydrolase, EC 3.1.3.5
   H2O + UMP => Phosphate + Uridine  (cytosol)
   Genes: NZ_AP017367_1_789220_788393
   KEGG R00963; MetaNetX MNXR102032

7. GTP diphosphohydrolase (diphosphate-forming), EC 3.6.1.23, 3.6.1.9, 3.6.1.19
   H2O + GTP => PPi + 2 H+ + GMP  (cytosol)
   Genes: NZ_AP017367_1_2453123_2452545
   KEGG R00426; MetaNetX MNXR102052

8. Guanosine 5'-monophosphate phosphohydrolase, EC 3.1.3.5
   H2O + GMP => Phosphate + Guanosine  (cytosol)
   Genes: NZ_AP017367_1_789220_788393
   KEGG R01227; MetaNetX MNXR100381

9. 3'-phosphoadenylyl-sulfate sulfohydrolase, EC 3.6.1.23, 3.6.1.9, 3.6.1.19
   H2O + 3-phosphoadenylylsulfate => 2 H+ + Adenosine 3-5-bisphosphate + Sulfate  (cytosol)
   Genes: NZ_AP017367_1_2453123_2452545
   KEGG R00507; MetaNetX MNXR102378

10. Cytidine-5'-monophosphate phosphohydrolase, EC 3.1.3.5
   H2O + CMP => Phosphate + Cytidine  (cytosol)
   Genes: NZ_AP017367_1_789220_788393
   KEGG R00511; MetaNetX MNXR102034

11. Uridine triphosphate pyrophosphohydrolase, EC 3.6.1.23, 3.6.1.9, 3.6.1.19
   H2O + UTP => PPi + 2 H+ + UMP  (cytosol)
   Genes: NZ_AP017367_1_2453123_2452545
   KEGG R00662; MetaNetX MNXR102055

12. Inosine 5'-triphosphate pyrophosphohydrolase, EC 3.6.1.23, 3.6.1.9, 3.6.1.19
   H2O + ITP => PPi + 2 H+ + IMP  (cytosol)
   Genes: NZ_AP017367_1_2453123_2452545
   KEGG R00720; MetaNetX MNXR102056

13. Inosine 5'-monophosphate phosphohydrolase, EC 3.1.3.5
   H2O + IMP => Phosphate + Inosine  (cytosol)
   Genes: NZ_AP017367_1_789220_788393
   KEGG R01126; MetaNetX MNXR102030

14. Thymidylate 5'-phosphohydrolase, EC 3.1.3.5
   H2O + dTMP => Phosphate + Thymidine  (cytosol)
   Genes: NZ_AP017367_1_789220_788393
   KEGG R01569; MetaNetX MNXR102035

15. 2'-Deoxycytidine 5'-monophosphate phosphohydrolase, EC 3.1.3.5
   H2O + dCMP => Phosphate + Deoxycytidine  (cytosol)
   Genes: NZ_AP017367_1_789220_788393
   KEGG R01664; MetaNetX MNXR102033

16. 2'-Deoxyguanosine 5'-triphosphate diphosphohydrolase, EC 3.6.1.23, 3.6.1.9, 3.6.1.19
   H2O + dGTP => PPi + 2 H+ + dGMP  (cytosol)
   Genes: NZ_AP017367_1_2453123_2452545
   KEGG R01855; MetaNetX MNXR102049

17. 2'-Deoxyguanosine 5'-monophosphate phosphohydrolase, EC 3.1.3.5
   H2O + dGMP => Phosphate + Deoxyguanosine  (cytosol)
   Genes: NZ_AP017367_1_789220_788393
   KEGG R01968; MetaNetX MNXR102038

18. 2'-Deoxyadenosine 5'-monophosphate phosphohydrolase, EC 3.1.3.5
   H2O + dAMP => Phosphate + Deoxyadenosine  (cytosol)
   Genes: NZ_AP017367_1_789220_788393
   KEGG R02088; MetaNetX MNXR102036

19. dUTP nucleotidohydrolase, EC 3.6.1.23, 3.6.1.9, 3.6.1.19
   H2O + dUTP => PPi + 2 H+ + dUMP  (cytosol)
   Genes: NZ_AP017367_1_2453123_2452545
   KEGG R02100; MetaNetX MNXR97822

20. 2'-Deoxyuridine 5'-monophosphate phosphohydrolase, EC 3.1.3.5
   H2O + dUMP => Phosphate + Deoxyuridine  (cytosol)
   Genes: NZ_AP017367_1_789220_788393
   KEGG R02102; MetaNetX MNXR102028

21. XTP pyrophosphohydrolase, EC 3.6.1.23, 3.6.1.9, 3.6.1.19
   H2O + XTP => PPi + 2 H+ + XMP  (cytosol)
   Genes: NZ_AP017367_1_2453123_2452545
   KEGG R02720; MetaNetX MNXR102051

22. Xanthosine 5'-phosphate phosphohydrolase, EC 3.1.3.5
   H2O + XMP => Phosphate + Xanthosine  (cytosol)
   Genes: NZ_AP017367_1_789220_788393
   KEGG R02719; MetaNetX MNXR102029

23. Deamino-NAD+ nucleotidohydrolase, EC 3.6.1.23, 3.6.1.9, 3.6.1.19
   H2O + Deamido-NAD => 2 H+ + AMP + Nicotinate ribonucleotide  (cytosol)
   Genes: NZ_AP017367_1_2453123_2452545
   KEGG R03004; MetaNetX MNXR97624

24. Nicotinate D-ribonucleotide phosphohydrolase, EC 3.1.3.5
   H2O + Nicotinate ribonucleotide => Phosphate + Nicotinate D-ribonucleoside  (cytosol)
   Genes: NZ_AP017367_1_789220_788393
   KEGG R03346; MetaNetX MNXR102027

25. Dephospho-CoA nucleotidohydrolase, EC 3.6.1.23, 3.6.1.9, 3.6.1.19
   H2O + Dephospho-CoA => 2 H+ + AMP + Phosphopantetheine  (cytosol)
   Genes: NZ_AP017367_1_2453123_2452545
   KEGG R03036; MetaNetX MNXR97763

26. 2'-Deoxyinosine-5'-triphosphate pyrophosphohydrolase, EC 3.6.1.23, 3.6.1.9, 3.6.1.19
   H2O + dITP => PPi + 2 H+ + dIMP  (cytosol)
   Genes: NZ_AP017367_1_2453123_2452545
   KEGG R03531; MetaNetX MNXR102050

27. 5'-nucleotidase (dIMP), EC 3.1.3.5
   H2O + dIMP => Phosphate + Deoxyinosine  (cytosol)
   Genes: NZ_AP017367_1_789220_788393

28. 5'-ribonucleotide phosphohydrolase, EC 3.1.3.5
   H2O + 5'-Ribonucleotide => Phosphate + H+ + Ribonucleoside  (cytosol)
   Genes: NZ_AP017367_1_789220_788393
   KEGG R07297; MetaNetX MNXR110972

29. Dinucleotide nucleotidohydrolase, EC 3.6.1.23, 3.6.1.9, 3.6.1.19
   H2O + Dinucleotide => 2 Mononucleotide  (cytosol)
   Genes: NZ_AP017367_1_2453123_2452545
   KEGG R00056; MetaNetX MNXR106363

30. inosine triphosphate pyrophosphatase, EC 3.6.1.23, 3.6.1.9, 3.6.1.19
   H2O + 6-Thioinosine-5'-triphosphate => PPi + H+ + 6-Thioinosine 5'-monophosphate  (cytosol)
   Genes: NZ_AP017367_1_2453123_2452545
   KEGG R08243; MetaNetX MNXR111800

Subsystem: tunicamycin biosynthesis